1349827.3 (emmamglass/PATHGENN): Pyrimidine metabolism
Organism: Campylobacter jejuni subsp. jejuni M129
33 reactions and 30 genes.
The model file names no subsystems; reactions are grouped by the subsystem or pathway that their identifiers have in BiGG, VMH, KEGG or MetaCyc, so a group may be only a fragment of its pathway.
The model names genes by KEGG entries, such as cji:CJSA_0354. These are probably homologs, not this organism's own genes.

1. ODCase (rxn38244_c), EC 4.1.1.23
   Orotidylic acid + H+ -> CO2 + UMP  (cytosol)
   Genes: cji:CJSA_0354

2. Ump Kinase (rxn32095_c), EC 2.7.4.14, 2.7.4.22, 2.7.4.4
   ATP + H+ + UMP <-> ADP + UDP  (cytosol)
   Genes: cje:Cj1274c

3. Rxnqt-4150 (rxn31059_c), EC 3.1.3.5
   H2O + UMP -> Uridine + Phosphate  (cytosol)
   Genes: cje:Cj0293 or hip:CGSHiEE_04680

4. CARBPSYN-RXN (rxn38060_c), EC 6.3.5.5
   H2O + 2 ATP + L-Glutamine + H2CO3 -> 2 ADP + Phosphate + L-Glutamate + 2 H+ + Carbamoylphosphate  (cytosol)
   Genes: cje:Cj1494c or cjl:PJ17_01365 or haxi:HAALTHF_04080n

5. ASPCARBTRANS-RXN (rxn35448_c), EC 2.1.3.2
   L-Aspartate + Carbamoylphosphate -> N-Carbamoyl-L-aspartate + Phosphate + H+  (cytosol)
   Genes: cjer:H730_06465

6. Dihydroorotase (rxn35449_c), EC 3.5.2.3
   H+ + N-Carbamoyl-L-aspartate <-> H2O + S-Dihydroorotate  (cytosol)
   Genes: cjl:PJ17_01275 or cjj:CJJ81176_1210

7. (S)-dihydroorotate:quinone oxidoreductase (rxn31423_c), EC 1.3.5.2
   S-Dihydroorotate + Chinone <-> Orotate + Quinol  (cytosol)
   Genes: cjl:PJ17_03905

8. OPRT (rxn38243_c), EC 2.4.2.10
   PPi + H+ + Orotidylic acid <-> PRPP + Orotate  (cytosol)
   Genes: cjer:H730_01465

9. UMP diphosphorylase (rxn29942_c), EC 2.4.2.9
   Uracil + PRPP -> PPi + H+ + UMP  (cytosol)
   Genes: cjl:PJ17_06820

10. 3-Hydroxypropionate:Nadp+ Oxidoreductase (rxn16149_c), EC 1.1.1.-, 1.1.1.298
   Hydracrylic acid + NADP <-> 3-Oxopropanoate + NADPH + H+  (cytosol)
   Genes: cjb:BN148_0833c

11. 5'-Nucleotidase (Dcmp) (rxn29952_c), EC 3.1.3.-, 3.1.3.5
   dCMP + H2O -> Deoxycytidine + Phosphate  (cytosol)
   Genes: fsa:C5Q98_00870 or cje:Cj0293 or hip:CGSHiEE_04680

12. Cytidine-5'-Monophosphate Phosphohydrolase (rxn32982_c), EC 3.1.3.5, 3.1.3.91
   H2O + CMP -> Cytidine + Phosphate  (cytosol)
   Genes: cje:Cj0293 or hip:CGSHiEE_04680

13. P1,P4-Bis(5'-Uridyl)-Tetraphosphate Uridylohydrolase (rxn00714_c), EC 3.6.1.17
   UppppU + H2O -> UTP + H+ + UMP  (cytosol)
   Genes: nox:C5F49_07400

14. CTP aminohydrolase (rxn00407_c), EC 3.5.4.13
   H2O + CTP + H+ <-> UTP + NH3  (cytosol)
   Genes: cjl:PJ17_06850

15. CTP synthase (rxn33242_c), EC 6.3.4.2
   H2O + ATP + L-Glutamine + UTP -> ADP + Phosphate + L-Glutamate + CTP + 2 H+  (cytosol)
   Genes: hhm:BN341_18130 or cjj:CJJ81176_0054

16. ATP:CDP phosphotransferase (rxn32981_c), EC 2.7.4.6
   ATP + CDP <-> ADP + CTP  (cytosol)
   Genes: cju:C8J_0309

17. Utp:Ammonia Ligase (Adp-Forming) (rxn32058_c), EC 6.3.4.2
   ATP + NH3 + UTP -> ADP + Phosphate + CTP + 2 H+  (cytosol)
   Genes: hhm:BN341_18130 or cjj:CJJ81176_0054

18. ATP:UDP phosphotransferase (rxn33550_c), EC 2.7.4.6
   ATP + UDP <-> ADP + UTP  (cytosol)
   Genes: cju:C8J_0309

19. Cytidine-5'-Monophosphate Phosphoribohydrolase (rxn15049_c), EC 3.2.2.10
   H2O + CMP <-> Cytosine + alpha-D-Ribose 5-phosphate  (cytosol)
   Genes: gni:GNIT_2476

20. Atp:2'-Deoxy-5-Hydroxymethylcytidine-5'-Diphosphate Phosphotransferase (rxn00107_c), EC 2.7.4.6
   2'-Deoxy-5-hydroxymethylcytidine-5'-diphosphate + ATP <-> 2'-Deoxy-5-hydroxymethylcytidine-5'-triphosphate + ADP  (cytosol)
   Genes: cju:C8J_0309

21. Thioredoxin Reductase (Nadph) (rxn32758_c), EC 1.6.4.5, 1.8.1.9
   trdox + NADPH + H+ <-> trdrd + NADP  (cytosol)
   Genes: tsm:ASU32_13775 or bbev:BBEV_2608 or cjer:H730_03670 or cje:Cj0146c

22. 2'-Deoxyuridine 5'-diphosphate:oxidized-thioredoxin (rxn30431_c), EC 1.17.4.1
   UDP + trdrd <-> dUDP + H2O + trdox  (cytosol)
   Genes: cji:CJSA_0024 or cjer:H730_01455

23. ATP:dUMP phosphotransferase (rxn30447_c), EC 2.7.4.4, 2.7.4.9
   ATP + H+ + dUMP <-> ADP + dUDP  (cytosol)
   Genes: cje:Cj0766c

24. Dudp Phosphotransferase (rxn33340_c), EC 2.7.4.6
   ATP + dUDP <-> ADP + dUTP  (cytosol)
   Genes: cju:C8J_0309

25. Dctp Deaminase (rxn32567_c), EC 3.5.4.13
   dCTP + H2O + H+ <-> dUTP + NH3  (cytosol)
   Genes: cjl:PJ17_06850

26. Dutp Pyrophosphatase (rxn32257_c), EC 3.6.1.19, 3.6.1.23
   H2O + dUTP -> dUMP + PPi + 2 H+  (cytosol)
   Genes: cjl:PJ17_07265

27. 5'-Nucleotidase (Dump) (rxn29956_c), EC 3.1.3.5
   H2O + dUMP -> Deoxyuridine + Phosphate  (cytosol)
   Genes: fsa:C5Q98_00870 or cje:Cj0293 or hip:CGSHiEE_04680

28. 5,10-Methylenetetrahydrofolate,Nadph:Dump C-Methyltransferase (rxn04464_c), EC 2.1.1.148
   5-10-Methylenetetrahydrofolate + dUMP + FADH2 <-> FAD + Tetrahydrofolate + dTMP  (cytosol)
   Genes: cju:C8J_0025

29. 5'-nucleotidase (dTMP) (rxn29955_c), EC 3.1.3.35, 3.1.3.5
   dTMP + H2O -> Thymidine + Phosphate  (cytosol)
   Genes: fsa:C5Q98_00870 or cje:Cj0293 or hip:CGSHiEE_04680

30. Thymidylate Kinase (rxn33672_c), EC 2.7.4.12, 2.7.4.13, 2.7.4.9
   ATP + H+ + dTMP <-> dTDP + ADP  (cytosol)
   Genes: cje:Cj0766c

31. Dtdp Phosphotransferase (rxn32898_c), EC 2.7.4.6
   ATP + dTDP <-> TTP + ADP  (cytosol)
   Genes: cju:C8J_0309

32. 2'-Deoxycytidine diphosphate:oxidized-thioredoxin 2'-oxidoreductase (rxn30430_c), EC 1.17.4.1
   CDP + trdrd <-> dCDP + H2O + trdox  (cytosol)
   Genes: cji:CJSA_0024 or cjer:H730_01455

33. Dcdp Phosphotransferase (rxn32308_c), EC 2.7.4.6
   ATP + dCDP <-> ADP + dCTP  (cytosol)
   Genes: cju:C8J_0309